One subsystem of AGORA2 Klebsiella pneumoniae subsp pneumoniae KPNIH6, a genome-scale metabolic model of Klebsiella pneumoniae subsp pneumoniae KPNIH6, version 2.01: 11 reactions and 16 genes.
Reactions are grouped by the subsystem they have in other AGORA2 strains.

- D-Glutamate ⇌ 5-Oxo-D-proline + H2O in the cytoplasm. D-Glutamate hydro-lyase (cyclizing), encoded by KPNIH6_RS12890.
- D-Glutamate ⇌ L-glutamate in the cytoplasm. glutamate racemase (EC 5.1.1.3), encoded by 1087445.3.3540.peg.
- 2-Oxoglutarate + L-alanine ⇌ L-glutamate + Pyruvate in the cytoplasm. L-Alanine Transaminase (EC 2.6.1.2), encoded by 1087445.3.725.peg.
- ATP + L-glutamate + H+ ⇌ ADP + L-Glutamyl 1-phosphate in the cytoplasm. ATP:L-glutamate 1-phosphotransferase, encoded by KPNIH6_RS19685 or WP_002916508.1.
- ATP + L-glutamate + Ammonium → ADP + L-glutamine + H+ + phosphate in the cytoplasm. Glutamine Synthetase (EC 6.3.1.2), encoded by 1087445.3.3623_18.peg.
- L-glutamine + H2O → L-glutamate + Ammonium in the cytoplasm. glutaminase (EC 1.4.1.13, 1.4.7.1, 3.5.1.2, 3.5.1.38, 4.3.3.6, 6.3.4.2, 6.3.5.2, 6.3.5.4, 6.3.5.5), encoded by 1087445.3.2365.peg.
- L-glutamate + H+ → 4-Aminobutanoate + CO2 in the cytoplasm. Glutamate Decarboxylase (EC 4.1.1.15), encoded by WP_002916576.1.
- 4-Aminobutanoate + 2-Oxoglutarate → L-glutamate + Succinic semialdehyde in the cytoplasm. 4-aminobutyrate transaminase (EC 2.6.1.19), encoded by KPNIH6_RS18400 or KPNIH6_RS06585.
- L-glutamate + H2O + NADP+ ⇌ 2-Oxoglutarate + H+ + NADPH + Ammonium in the cytoplasm. glutamate dehydrogenase (NADP) (EC 1.4.1.4), encoded by 1087445.3.3739_8.peg.
- 2 L-glutamate + NADP+ ⇌ 2-Oxoglutarate + L-glutamine + H+ + NADPH in the cytoplasm. L-Glutamate:NADP+ oxidoreductase (transaminating) (EC 1.4.1.13), encoded by KPNIH6_RS24870 and (KPNIH6_RS23505 or KPNIH6_RS24865).
- 2-Oxoglutarate + L-glutamine + H+ + NADH → 2 L-glutamate + NAD+ in the cytoplasm. glutamate synthase (NADH2) (EC 1.4.1.13), encoded by 1087445.3.573_1.peg or 1087445.3.574_2.peg.

Genes: KPNIH6_RS18400, KPNIH6_RS06585, 1087445.3.725.peg, KPNIH6_RS19685, WP_002916508.1, 1087445.3.3623_18.peg, WP_002916576.1, 1087445.3.3739_8.peg, KPNIH6_RS12890, 1087445.3.2365.peg, KPNIH6_RS24870, KPNIH6_RS23505, KPNIH6_RS24865, 1087445.3.3540.peg, 1087445.3.573_1.peg, 1087445.3.574_2.peg

Subsystem: Glutamate metabolism